Insect hormone biosynthesis in Francisella tularensis subsp. novicida (strain U112)
Subsystem of Path2Models BMID000000141517, a genome-scale metabolic model of Francisella tularensis subsp. novicida (strain U112). It holds 1 reaction.
The model assigns no subsystems; reactions are grouped by the KEGG pathway of their KEGG reaction, so a group may be only a fragment of its pathway. Arrows are two-way because the pipeline did not curate directions.

- H(+) + (2E,6E)-farnesal + NADPH ⇌ (2E,6E)-farnesol + NADP(+) in the intracellular. 2-trans,6-trans-farnesol:NADP+ 1-oxidoreductase (EC 1.1.1.216), no gene assigned.